bin28.mdl (vicru93/Community-scale-metabolic-modelling-in-AD): D-Glutamine and D-glutamate metabolism
Organism: an organism or community that the file does not name
3 reactions and 6 genes.
The model file names no subsystems; reactions are grouped by the subsystem or pathway that their identifiers have in BiGG, VMH, KEGG or MetaCyc, so a group may be only a fragment of its pathway.

reaction | equation | compartment | EC | gene rule | PMID
UDP-N-acetylmuramate:L-alanine ligase (ADP-forming) | ATP + L-Alanine + UDP-MurNAc -> ADP + Phosphate + H+ + UDP-N-acetylmuramoyl-L-alanine | cytosol | 6.3.2.8 | bin28.fa_assembly.RAST.CDS.3434_mRNA and bin28.fa_assembly.RAST.CDS.3434 | -
UDP-N-acetylmuramoyl-L-alanine:D-glutamate ligase(ADP-forming) | ATP + D-Glutamate + UDP-N-acetylmuramoyl-L-alanine -> ADP + Phosphate + H+ + UDP-N-acetylmuramoyl-L-alanyl-D-glutamate | cytosol | 6.3.2.9 | bin28.fa_assembly.RAST.CDS.3689 and bin28.fa_assembly.RAST.CDS.3689_mRNA | -
glutamate racemase | L-Glutamate <-> D-Glutamate | cytosol | 5.1.1.3 | bin28.fa_assembly.RAST.CDS.2362_mRNA and bin28.fa_assembly.RAST.CDS.2362 | -